One subsystem of EMBL GEMs Actinomyces cardiffensis F0333, a genome-scale metabolic model of Actinomyces cardiffensis F0333: 7 reactions.
The model file names no subsystems; reactions are grouped by the subsystem or pathway that their identifiers have in BiGG, VMH, KEGG or MetaCyc, so a group may be only a fragment of its pathway.

1. FAO10
   ATP + 9 CoA + 7 FAD + 8 H2O + 8 NAD+ + Octadecenoate (n-C18:1) -> 9 Acetyl-CoA + AMP + 7 FADH2 + 8 H+ + 8 NADH + Diphosphate  (cytosol)

2. FAO11
   ATP + 8 CoA + 6 FAD + 7 H2O + Hexadecenoate (n-C16:1) + 7 NAD+ -> 8 Acetyl-CoA + AMP + 6 FADH2 + 7 H+ + 7 NADH + Diphosphate  (cytosol)

3. Fatty acid oxidation (octadecanoate)
   ATP + 9 CoA + 8 FAD + 8 H2O + 8 NAD+ + Octadecanoate (n-C18:0) -> 9 Acetyl-CoA + AMP + 8 FADH2 + 8 H+ + 8 NADH + Diphosphate  (cytosol)

4. Fatty acid synthase  n C120, EC 2.3.1.85
   Decanoate (n-C10:0) + 3 H+ + Malonyl-CoA + 2 NADPH -> CO2 + CoA + Dodecanoate (n-C12:0) + H2O + 2 NADP+  (cytosol)

5. Fatty acid synthase  n C140, EC 2.3.1.85
   Dodecanoate (n-C12:0) + 3 H+ + Malonyl-CoA + 2 NADPH -> CO2 + CoA + H2O + 2 NADP+ + Tetradecanoate (n-C14:0)  (cytosol)

6. Fatty acid oxidation (tetradecanoate)
   ATP + 7 CoA + 6 FAD + 6 H2O + 6 NAD+ + Tetradecanoate (n-C14:0) -> 7 Acetyl-CoA + AMP + 6 FADH2 + 6 H+ + 6 NADH + Diphosphate  (cytosol)

7. PLCD
   H2O + Phosphatidyl 1D myo inositol -> 1,2-Diacyl-sn-glycerol (dihexadecanoyl, n-C16:0) + H+ + 1D-myo-Inositol 1-phosphate  (cytosol)

Subsystem: Fatty Acid Metabolism